Streptomyces coelicolor A3(2) SEED model (ModelSEED/ProjectNotebooks): Deoxyribose and Deoxynucleoside Catabolism
Organism: Streptomyces coelicolor A3(2)
4 reactions and 3 genes.

reaction | equation | compartment | EC | gene rule | PMID
Deoxyguanosine:orthophosphate ribosyltransferase | Phosphate + H+ + Deoxyguanosine <-> Guanine + deoxyribose-1-phosphate | cytosol | 2.4.2.1 | peg.4872 | -
Deoxyadenosine:orthophosphate ribosyltransferase | Phosphate + H+ + Deoxyadenosine <-> Adenine + deoxyribose-1-phosphate | cytosol | 2.4.2.1 | peg.4872 | -
2-Deoxy-D-ribose-5-phosphate acetaldehyde-lyase | deoxyribose-5-phosphate <-> Acetaldehyde + Glyceraldehyde3-phosphate | cytosol | 4.1.2.4 | peg.4869 | -
Deoxyribokinase | ADP + deoxyribose-5-phosphate <-> ATP + Thyminose | cytosol | 2.7.1.15 | peg.2712 | -